One subsystem of The Consensus Genome-Scale Metabolic Model of Yeast (hongzhonglu/digital_cell_course), a genome-scale metabolic model of Saccharomyces cerevisiae S288C: 109 reactions and 26 genes.

reaction | equation | compartment | EC | gene rule | PMID
3-hexaprenyl-4,5-dihydroxybenzoate transport | 3-hexaprenyl-4,5-dihydroxybenzoic acid [cytoplasm] ⇌ 3-hexaprenyl-4,5-dihydroxybenzoic acid [mitochondrion] | several | - | - | 11583838
ADP/ATP transporter | ADP [cytoplasm] + ATP [mitochondrion] ⇌ ADP [mitochondrion] + ATP [cytoplasm] | several | - | PET9 or AAC3 or AAC1 | 22672422, 7003152, 14998997
coenzyme A transport | CoA [cytoplasm] → CoA [mitochondrion] | several | - | LEU5 | 11158296
D-lactate transport | (R)-lactate [cytoplasm] + H+ [cytoplasm] → (R)-lactate [mitochondrion] + H+ [mitochondrion] | several | - | - | 14871487
D-lactate/pyruvate antiport | (R)-lactate [cytoplasm] + pyruvate [mitochondrion] ⇌ (R)-lactate [mitochondrion] + pyruvate [cytoplasm] | several | - | - | 14871487
pyruvate transport | H+ [cytoplasm] + pyruvate [cytoplasm] → H+ [mitochondrion] + pyruvate [mitochondrion] | several | - | (MPC1 and MPC3) or (MPC1 and MPC2) | 22628558
iron (II) transport | iron(2+) [cytoplasm] → iron(2+) [mitochondrion] | several | - | MRS3 or MRS4 | 9660806
isopentenyl diphosphate transport | isopentenyl diphosphate [cytoplasm] ⇌ isopentenyl diphosphate [mitochondrion] | several | - | - | 11583838
L-glutamate transport | L-glutamate [cytoplasm] → L-glutamate [mitochondrion] | several | - | AGC1 | 14622413
NAD transport | NAD [cytoplasm] → NAD [mitochondrion] | several | - | YEA6 or YIA6 | 16291748, 9169870
NAD transport | dAMP [mitochondrion] + NAD [cytoplasm] → dAMP [cytoplasm] + NAD [mitochondrion] | several | - | YIA6 | 16291748
NAD transport | AMP [mitochondrion] + NAD [cytoplasm] → AMP [cytoplasm] + NAD [mitochondrion] | several | - | YIA6 | 16291748
NAD transport | dGMP [mitochondrion] + NAD [cytoplasm] → dGMP [cytoplasm] + NAD [mitochondrion] | several | - | YIA6 | 16291748
ornithine transport | H+ [cytoplasm] + ornithine [mitochondrion] → H+ [mitochondrion] + ornithine [cytoplasm] | several | - | ORT1 | 10428783
oxaloacetate transport | H+ [cytoplasm] + oxaloacetate [cytoplasm] → H+ [mitochondrion] + oxaloacetate [mitochondrion] | several | - | OAC1 | -
pentaprenyl diphosphate transport | pentaprenyl diphosphate [cytoplasm] ⇌ pentaprenyl diphosphate [mitochondrion] | several | - | - | 11583838
phosphate transport | H+ [cytoplasm] + phosphate [cytoplasm] → H+ [mitochondrion] + phosphate [mitochondrion] | several | - | PIC2 or MIR1 | -
S-adenosyl-L-methionine transport | S-adenosyl-L-methionine [cytoplasm] ⇌ S-adenosyl-L-methionine [mitochondrion] | several | - | PET8 | 14609944
succinate-fumarate transport | fumarate [mitochondrion] + succinate [cytoplasm] → fumarate [cytoplasm] + succinate [mitochondrion] | several | - | SFC1 | 9395087
2-dehydro-3-deoxy-D-arabino-heptonate7-phohsphate transport | 7-phospho-2-dehydro-3-deoxy-D-arabino-heptonic acid [cytoplasm] ⇌ 7-phospho-2-dehydro-3-deoxy-D-arabino-heptonic acid [mitochondrion] | several | - | - | -
2-dehydropantoate transport | 2-dehydropantoate [cytoplasm] ⇌ 2-dehydropantoate [mitochondrion] | several | - | - | -
2-isopropylmalate transport | 2-isopropylmalate [cytoplasm] ⇌ 2-isopropylmalate [mitochondrion] | several | - | OAC1 | -
2-methyl-1-butanol transport | 2-methylbutanol [cytoplasm] ⇌ 2-methylbutanol [mitochondrion] | several | - | - | -
2-methylbutanal transport | 2-methylbutanal [cytoplasm] ⇌ 2-methylbutanal [mitochondrion] | several | - | - | -
2-methylpropanal transport | isobutyraldehyde [cytoplasm] ⇌ isobutyraldehyde [mitochondrion] | several | - | - | -
2-oxobutanoate transporter | 2-oxobutanoate [cytoplasm] ⇌ 2-oxobutanoate [mitochondrion] | several | - | AQR1 or JEN1 | -
2-phenylethanol transport | 2-phenylethanol [mitochondrion] ⇌ 2-phenylethanol [cytoplasm] | several | - | - | -
3-carboxy-4-methyl-2-oxopentanoate transport | (2S)-2-isopropyl-3-oxosuccinate [cytoplasm] ⇌ (2S)-2-isopropyl-3-oxosuccinate [mitochondrion] | several | - | - | -
3-methyl-2-oxopentanoate transport | (S)-3-methyl-2-oxopentanoate [cytoplasm] ⇌ (S)-3-methyl-2-oxopentanoate [mitochondrion] | several | - | - | -
3-methylbutanal transport | 3-methylbutanal [cytoplasm] ⇌ 3-methylbutanal [mitochondrion] | several | - | - | -
3-octaprenyl-4-hydroxybenzoate transport | 3-hexaprenyl-4-hydroxybenzoic acid [cytoplasm] ⇌ 3-hexaprenyl-4-hydroxybenzoic acid [mitochondrion] | several | - | - | -
4-aminobenzoate transport | 4-aminobenzoate [cytoplasm] ⇌ 4-aminobenzoate [mitochondrion] | several | - | - | -
4-aminobutanal transport | 4-aminobutanal [cytoplasm] ⇌ 4-aminobutanal [mitochondrion] | several | - | - | -
4-aminobutyrate transport | gamma-aminobutyrate [cytoplasm] ⇌ gamma-aminobutyrate [mitochondrion] | several | - | - | -
4-hydroxy-2-oxoglutarate transport | 4-hydroxy-2-oxoglutarate [cytoplasm] ⇌ 4-hydroxy-2-oxoglutarate [mitochondrion] | several | - | - | -
4-hydroxybenzoate transport | 4-hydroxybenzoate [cytoplasm] ⇌ 4-hydroxybenzoate [mitochondrion] | several | - | - | -
5-aminolevulinate transport | 5-aminolevulinate [cytoplasm] ⇌ 5-aminolevulinate [mitochondrion] | several | - | - | -
acetaldehyde transport | acetaldehyde [mitochondrion] ⇌ acetaldehyde [cytoplasm] | several | - | - | -
adenine transport | adenine [cytoplasm] ⇌ adenine [mitochondrion] | several | - | - | -
asparagine transport | L-asparagine [cytoplasm] → L-asparagine [mitochondrion] | several | - | GNP1 | -
CO2 transport | CO2 [cytoplasm] ⇌ CO2 [mitochondrion] | several | - | - | -
D-erythrose 4-phosphate transport | D-erythrose 4-phosphate [cytoplasm] ⇌ D-erythrose 4-phosphate [mitochondrion] | several | - | - | -
dhnpt transport | 7,8-dihydroneopterin [cytoplasm] ⇌ 7,8-dihydroneopterin [mitochondrion] | several | - | - | -
dihydrofolate transport | dihydrofolic acid [cytoplasm] ⇌ dihydrofolic acid [mitochondrion] | several | - | - | -
dihydropteroate transport | 7,8-dihydropteroate [cytoplasm] ⇌ 7,8-dihydropteroate [mitochondrion] | several | - | - | -
dihydroxyacetone phosphate transport | dihydroxyacetone phosphate [mitochondrion] ⇌ dihydroxyacetone phosphate [cytoplasm] | several | - | - | 22672422
ethanol transport, mitochondrial | ethanol [cytoplasm] ⇌ ethanol [mitochondrion] | several | - | - | -
farnesyl diphosphate transport | farnesyl diphosphate [cytoplasm] ⇌ farnesyl diphosphate [mitochondrion] | several | - | - | -
formate transport | formate [mitochondrion] → formate [cytoplasm] | several | - | - | -
glycerol-3-phosphate shuttle | glycerol 3-phosphate [cytoplasm] ⇌ glycerol 3-phosphate [mitochondrion] | several | - | - | 22672422
glycine transport | L-glycine [cytoplasm] ⇌ L-glycine [mitochondrion] | several | - | YMC1 | -
glycoaldehyde transport | glycolaldehyde [cytoplasm] ⇌ glycolaldehyde [mitochondrion] | several | - | - | -
guanine transport | guanine [cytoplasm] ⇌ guanine [mitochondrion] | several | - | - | -
guanosine transport | guanosine [cytoplasm] → guanosine [mitochondrion] | several | - | - | -
hydroxymethylglutaryl-CoA transport | 3-hydroxy-3-methylglutaryl-CoA [cytoplasm] ⇌ 3-hydroxy-3-methylglutaryl-CoA [mitochondrion] | several | - | - | -
indole-3-acetaldehyde transport | indol-3-ylacetaldehyde [cytoplasm] ⇌ indol-3-ylacetaldehyde [mitochondrion] | several | - | - | -
indole-3-acetate transport | indole-3-acetate [cytoplasm] ⇌ indole-3-acetate [mitochondrion] | several | - | - | -
isoamyl alcohol transport | isoamylol [cytoplasm] ⇌ isoamylol [mitochondrion] | several | - | - | -
isobutyl alcohol transport | isobutanol [cytoplasm] ⇌ isobutanol [mitochondrion] | several | - | - | -
L-alanine transport | L-alanine [mitochondrion] → L-alanine [cytoplasm] | several | - | - | -
L-erythro-4-hydroxyglutamate transport | erythro-4-hydroxy-L-glutamic acid [cytoplasm] ⇌ erythro-4-hydroxy-L-glutamic acid [mitochondrion] | several | - | - | -
L-isoleucine transport | L-isoleucine [mitochondrion] → L-isoleucine [cytoplasm] | several | - | - | -
L-proline transport | L-proline [cytoplasm] ⇌ L-proline [mitochondrion] | several | - | - | -
methionine transport | L-methionine [mitochondrion] → L-methionine [cytoplasm] | several | - | GNP1 | -
NH3 transport | ammonium [cytoplasm] ⇌ ammonium [mitochondrion] | several | - | - | -
O2 transport | oxygen [cytoplasm] ⇌ oxygen [mitochondrion] | several | - | - | -
panthetheine 4'-phosphate transport | pantetheine 4'-phosphate [cytoplasm] ⇌ pantetheine 4'-phosphate [mitochondrion] | several | - | - | -
phenylacetaldehyde transport | phenylacetaldehyde [cytoplasm] ⇌ phenylacetaldehyde [mitochondrion] | several | - | - | -
phenylalanine transport | L-phenylalanine [cytoplasm] → L-phenylalanine [mitochondrion] | several | - | - | -
protoporphyrinogen IX transport | protoporphyrinogen [cytoplasm] ⇌ protoporphyrinogen [mitochondrion] | several | - | - | -
PRPP transport | PRPP [cytoplasm] ⇌ PRPP [mitochondrion] | several | - | - | -
pyrophosphate transport | diphosphate [cytoplasm] ⇌ diphosphate [mitochondrion] | several | - | - | -
quinolinate transport | quinolinate [cytoplasm] ⇌ quinolinate [mitochondrion] | several | - | - | -
riboflavin transport | riboflavin [cytoplasm] → riboflavin [mitochondrion] | several | - | - | -
S-adenosyl-L-homocysteine transport | S-adenosyl-L-homocysteine [cytoplasm] ⇌ S-adenosyl-L-homocysteine [mitochondrion] | several | - | - | -
serine transport | L-serine [cytoplasm] ⇌ L-serine [mitochondrion] | several | - | GNP1 | -
threonine transport | L-threonine [cytoplasm] → L-threonine [mitochondrion] | several | - | GNP1 | -
tryptophan transport | L-tryptophan [cytoplasm] → L-tryptophan [mitochondrion] | several | - | - | -
tryptophol transport | tryptophol [cytoplasm] ⇌ tryptophol [mitochondrion] | several | - | - | -
tyrosine transport | L-tyrosine [cytoplasm] → L-tyrosine [mitochondrion] | several | - | - | -
valine transport | L-valine [cytoplasm] ⇌ L-valine [mitochondrion] | several | - | - | -
water diffusion | H2O [cytoplasm] ⇌ H2O [mitochondrion] | several | - | - | -
proton leak | H+ [cytoplasm] → H+ [mitochondrion] | several | - | - | 22672422
heme a transport | heme a [mitochondrion] ⇌ heme a [cytoplasm] | several | - | - | -
N-acetyl-L-glutamate transport | N-acetyl-L-glutamate [cytoplasm] ⇌ N-acetyl-L-glutamate [mitochondrion] | several | - | - | -
nicotinate transport | H+ [cytoplasm] + nicotinate [cytoplasm] ⇌ H+ [mitochondrion] + nicotinate [mitochondrion] | several | - | - | -
propionyl-CoA transport | ATP [cytoplasm] + H2O [cytoplasm] + propionyl-CoA [cytoplasm] → ADP [mitochondrion] + H+ [mitochondrion] + phosphate [mitochondrion] + propionyl-CoA [mitochondrion] | several | - | - | -
oleate transport | oleate [cytoplasm] ⇌ oleate [mitochondrion] | several | - | - | -
L-glutamine transport | L-glutamine [cytoplasm] ⇌ L-glutamine [mitochondrion] | several | - | - | -
O-acetyl-L-serine transport | O-acetyl-L-serine [cytoplasm] ⇌ O-acetyl-L-serine [mitochondrion] | several | - | - | -
hydrogen sulfide transport | hydrogen sulfide [cytoplasm] ⇌ hydrogen sulfide [mitochondrion] | several | - | - | -
L-cysteinylglycine transport | H+ [cytoplasm] + L-cysteinylglycine [cytoplasm] ⇌ H+ [mitochondrion] + L-cysteinylglycine [mitochondrion] | several | - | - | -
thiosulfate transport | thiosulfate [cytoplasm] ⇌ thiosulfate [mitochondrion] | several | - | - | -
sulphite transport | sulphite [cytoplasm] ⇌ sulphite [mitochondrion] | several | - | - | -
ethyl hexanoate transport, mitochondrial | ethyl hexanoate [mitochondrion] ⇌ ethyl hexanoate [cytoplasm] | several | - | - | -
ethyl octanoate transport, mitochondrial | ethyl octanoate [mitochondrion] ⇌ ethyl octanoate [cytoplasm] | several | - | - | -
ethyl butanoate transport, mitochondrial | ethyl butanoate [mitochondrion] ⇌ ethyl butanoate [cytoplasm] | several | - | - | -
hexyl acetate transport, mitochondrial | hexyl acetate [mitochondrion] → hexyl acetate [cytoplasm] | several | - | - | -
ethyl decanoate transport, mitochondrial | ethyl decanoate [mitochondrion] → ethyl decanoate [cytoplasm] | several | - | - | -
ethyl acetate transport, mitochondrial | ethyl acetate [mitochondrion] → ethyl acetate [cytoplasm] | several | - | - | -
1-propyl alcohol transport, mitochondrial | propanol [mitochondrion] ⇌ propanol [cytoplasm] | several | - | - | -
methionol transport, mitochondrial | methionol [mitochondrion] ⇌ methionol [cytoplasm] | several | - | - | -
tyrosol transport, mitochondrial | tyrosol [mitochondrion] ⇌ tyrosol [cytoplasm] | several | - | - | -
ethyl propionate transport, mitochondrial | ethyl propionate [mitochondrion] ⇌ ethyl propionate [cytoplasm] | several | - | - | -
polyphosphate transport, c-m | H+ [cytoplasm] + polyphosphate [cytoplasm] ⇌ H+ [mitochondrion] + polyphosphate [mitochondrion] | several | - | - | -
2-oxoadipate and 2-oxoglutarate transport | 2-oxoadipic acid [mitochondrion] + 2-oxoglutarate [cytoplasm] ⇌ 2-oxoadipic acid [cytoplasm] + 2-oxoglutarate [mitochondrion] | several | - | ODC2 or ODC1 | 16844075, 11013234
AKG transporter, mitochonrial | 2-oxoglutarate [cytoplasm] + citrate [mitochondrion] ⇌ 2-oxoglutarate [mitochondrion] + citrate [cytoplasm] | several | - | YHM2 | 20371607
oxoglutarate/malate exchange | (S)-malate [cytoplasm] + 2-oxoglutarate [mitochondrion] → (S)-malate [mitochondrion] + 2-oxoglutarate [cytoplasm] | several | - | ODC2 or ODC1 | 16844075
citrate transport | citrate [cytoplasm] + phosphoenolpyruvate [mitochondrion] ⇌ citrate [mitochondrion] + phosphoenolpyruvate [cytoplasm] | several | - | CTP1 | -

Subsystem: Transport [c, m]